Organism: Saccharomyces cerevisiae S288C
Source: YMDB

Proteins
Probable 1-acyl-sn-glycerol-3-phosphate acyltransferase (SLC1, YDL052C, P33333); Glycerol-3-phosphate O-acyltransferase 1 (GPT1, YBL011W, P32784); Glycerol-3-phosphate O-acyltransferase 2 (GPT2, YKR067W, P36148); Lysophospholipid acyltransferase (ALE1, YOR175C, Q08548); CDP-diacylglycerol--glycerol-3-phosphate 3-phosphatidyltransferase (PGS1, YCL004W, P25578); Phosphatidate cytidylyltransferase (CDS1, YBR029C, P38221); Cardiolipin synthase (CRD1, YDL142C, Q07560); Lipase 5 (TGL5, YOR081C, Q12043); Lipase 4 (TGL4, YKR089C, P36165); Phosphatidylglycerophosphatase GEP4, mitochondrial (GEP4, YHR100C, P38812); Taz1p (N1NWI7); Cld1p (N1P9W4); Mitochondrial distribution and morphology protein 35 (MDM35, YKL053C-A, O60200); Mitochondrial distribution and morphology protein 10 (MDM10, YAL010C, P18409); Maintenance of mitochondrial morphology protein 1 (MMM1, YLL006W, P41800); Mitochondrial distribution and morphology protein 34 (MDM34, YGL219C, P53083); Phosphatidate cytidylyltransferase, mitochondrial (TAM41, YGR046W, P53230); Protein UPS1, mitochondrial (UPS1, YLR193C, Q05776); Lysophosphatidic acid:oleoyl-CoA acyltransferase 1 (LOA1, YPR139C, Q06508); Mitochondrial distribution and morphology protein 12 (MDM12, YOL009C, Q92328)

Metabolites
Coenzyme A; Glycerol 3-phosphate; Pyrophosphate; LPA(16:0/0:0); Cytidine triphosphate; Palmityl-CoA; Dihydroxyacetone phosphate; Cytidine monophosphate; NADPH; NADP; hexadec-2-enoyl-CoA; palmitoyl-CoA; hydron; water; phosphate; PA(16:0/16:1(9Z)); CL(14:0/15:1(9Z)/15:1(9Z)/16:1(9Z)); 1-MLCL(0:0/14:0/15:1(9Z)/15:1(9Z)); 2-MLCL(14:0/15:1(9Z)/15:1(9Z)/0:0); CDP-DG(14:0/15:1(9Z)); CDP-DG(15:1(9Z)/16:1(9Z)); PA(14:0/15:1(9Z)); PGP(16:0/16:0); PG(16:0/16:0); Glycerone phosphate

Reactions of these enzymes among the pathway's metabolites
1. PA(14:0/15:1(9Z)) + Hydrogen Ion + Cytidine triphosphate => Pyrophosphate + CDP-DG(14:0/15:1(9Z)); enzyme: Phosphatidate cytidylyltransferase (CDS1), Phosphatidate cytidylyltransferase, mitochondrial (TAM41)
2. CDP-DG(14:0/15:1(9Z)) + Glycerol 3-phosphate => PGP(16:0/16:0) + Hydrogen Ion + Cytidine monophosphate; enzyme: CDP-diacylglycerol--glycerol-3-phosphate 3-phosphatidyltransferase (PGS1)
3. PGP(16:0/16:0) + water => phosphate + PG(16:0/16:0); enzyme: Phosphatidylglycerophosphatase GEP4, mitochondrial (GEP4)
4. PG(16:0/16:0) + CDP-DG(15:1(9Z)/16:1(9Z)) => Cytidine monophosphate + Hydrogen Ion + CL(14:0/15:1(9Z)/15:1(9Z)/16:1(9Z)); enzyme: Cardiolipin synthase (CRD1)
5. CL(14:0/15:1(9Z)/15:1(9Z)/16:1(9Z)) => 1-MLCL(0:0/14:0/15:1(9Z)/15:1(9Z)); enzyme: Cld1p (N1P9W4)
6. 2-MLCL(14:0/15:1(9Z)/15:1(9Z)/0:0) => CL(14:0/15:1(9Z)/15:1(9Z)/16:1(9Z)); enzyme: Taz1p (N1NWI7)

Pathway: Cardiolipin Biosynthesis CL(14:0/15:1(9Z)/15:1(9Z)/16:1(9Z)) (PW008891)